Reactions with no subsystem in an organism or community that the file does not name (part 2 of 6)
Subsystem of iCZ843_H_2 (abzuniga22/gem3), a genome-scale metabolic model of an organism or community that the file does not name. It holds 573 reactions and 361 genes.

8. Biomass (heterotrophic)
   7.97456e-08 alpha-Carotene [chloroplast] + 0.12616 L-Alanine [cytoplasm] + 1.59491e-08 Antheraxanthin [thylakoid] + 0.0477002 L-Arabinose [cytoplasm] + 0.00083908 L-Arginine [cytoplasm] + 0.0924716 L-Asparagine [cytoplasm] + 0.0924716 L-Aspartate [cytoplasm] + 0.001185 2'-O-all-cis-5,9,12,15-octadecatetraenoyl-sulfoquinovosyldiacylglycerol (2'-18:4(5,9,12,15)/18:1(11Z)/16:0) [cytoplasm] + 0.00974149 2'-O-all-cis-5,9,12,15-octadecatetraenoyl-sulfoquinovosyldiacylglycerol (2'-18:4(5,9,12,15)/18:1(9Z)/16:0) [cytoplasm] + 0.00974149 2'-O-all-cis-5,9,12,15-octadecatetraenoyl-sulfoquinovosyldiacylglycerol (2'-18:4(5,9,12,15)/18:2(9Z,12Z)/16:0) [cytoplasm] + 0.00974149 2'-O-all-cis-5,9,12,15-octadecatetraenoyl-sulfoquinovosyldiacylglycerol (2'-18:4(5,9,12,15)/18:3(9Z,12Z,15Z)/16:0) [cytoplasm] + 0.00974149 2'-O-all-cis-5,9,12-octadecatrienoyl-sulfoquinovosyldiacylglycerol (2'-18:3(5,9,12)/18:1(11Z)/16:0) [cytoplasm] + 0.00763651 2'-O-all-cis-5,9,12-octadecatrienoyl-sulfoquinovosyldiacylglycerol (2'-18:3(5,9,12)/18:1(9Z)/16:0) [cytoplasm] + 0.00672365 2'-O-all-cis-5,9,12-octadecatrienoyl-sulfoquinovosyldiacylglycerol (2'-18:3(5,9,12)/18:2(9Z,12Z)/16:0) [cytoplasm] + 0.00642154 2'-O-all-cis-5,9,12-octadecatrienoyl-sulfoquinovosyldiacylglycerol (2'-18:3(5,9,12)/18:3(9Z,12Z,15Z)/16:0) [cytoplasm] + 38.78 ATP [cytoplasm] + 2.23288e-07 beta-Carotene [thylakoid] + 0.0201673 Chlorophyll a [thylakoid] + 0.00882501 Chlorophyll b [thylakoid] + 0.104206 CTP [cytoplasm] + 0.005 L-Cysteine [cytoplasm] + 0.00217969 dATP [cytoplasm] + 0.00387501 dCTP [cytoplasm] + 0.00532454 Digalactosyldiacylglycerol (1-(9Z)-octadecenoyl,2-hexadecanoyl, 18:1(9Z)/16:0) [chloroplast] + 0.00331352 Digalactosyldiacylglycerol (1-(9Z)-octadecenoyl,2-(7Z)-hexadecenoyl, 18:1(9Z)/16:1(7Z)) [chloroplast] + 0.00331352 Digalactosyldiacylglycerol (1-(9Z)-octadecenoyl,2-(9Z)-hexadecenoyl, 18:1(9Z)/16:1(9Z)) [chloroplast] + 0.00542181 Digalactosyldiacylglycerol (1-(9Z)-octadecenoyl,2-(7Z,10Z)-hexadecadienoyl, 18:1(9Z)/16:2(7Z,10Z)) [chloroplast] + 0.00302144 Digalactosyldiacylglycerol (1-(9Z)-octadecenoyl,2-(4Z,7Z,10Z)-hexadecatrienoyl, 18:1(9Z)/16:3(4Z,7Z,10Z)) [chloroplast] + 0.00302144 Digalactosyldiacylglycerol (1-(9Z)-octadecenoyl,2-(7Z,10Z,13Z)-hexadecatrienoyl, 18:1(9Z)/16:3(7Z,10Z,13Z)) [chloroplast] + 0.00508633 Digalactosyldiacylglycerol (1-(9Z,12Z)-octadecadienoyl,2-hexadecanoyl, 18:2(9Z,12Z)/16:0) [chloroplast] + 0.00307531 Digalactosyldiacylglycerol (1-(9Z,12Z)-octadecadienoyl,2-(7Z)-hexadecenoyl, 18:2(9Z,12Z)/16:1(7Z)) [chloroplast] + 0.00307531 Digalactosyldiacylglycerol (1-(9Z,12Z)-octadecadienoyl,2-(9Z)-hexadecenoyl, 18:2(9Z,12Z)/16:1(9Z)) [chloroplast] + 0.0051836 Digalactosyldiacylglycerol (1-(9Z,12Z)-octadecadienoyl,2-(7Z,10Z)-hexadecadienoyl, 18:2(9Z,12Z)/16:2(7Z,10Z)) [chloroplast] + 0.00278323 Digalactosyldiacylglycerol (1-(9Z,12Z)-octadecadienoyl,2-(4Z,7Z,10Z)-hexadecatrienoyl, 18:2(9Z,12Z)/16:3(4Z,7Z,10Z)) [chloroplast] + 0.00278323 Digalactosyldiacylglycerol (1-(9Z,12Z)-octadecadienoyl,2-(7Z,10Z,13Z)-hexadecatrienoyl, 18:2(9Z,12Z)/16:3(7Z,10Z,13Z)) [chloroplast] + 0.00379423 Digalactosyldiacylglycerol (1-(9Z,12Z,15Z)-octadecatrienoyl,2-hexadecanoyl, 18:3(9Z,12Z,15Z)/16:0) [chloroplast] + 0.00698672 Digalactosyldiacylglycerol (1-(9Z,12Z,15Z)-octadecatrienoyl,2-(7Z,10Z)-hexadecadienoyl, 18:3(9Z,12Z,15Z)/16:2(7Z,10Z)) [chloroplast] + 0.00458635 Digalactosyldiacylglycerol (1-(9Z,12Z,15Z)-octadecatrienoyl,2-(4Z,7Z,10Z)-hexadecatrienoyl, 18:3(9Z,12Z,15Z)/16:3(4Z,7Z,10Z)) [chloroplast] + 0.00458635 Digalactosyldiacylglycerol (1-(9Z,12Z,15Z)-octadecatrienoyl,2-(7Z,10Z,13Z)-hexadecatrienoyl, 18:3(9Z,12Z,15Z)/16:3(7Z,10Z,13Z)) [chloroplast] + 0.00387501 dGTP [cytoplasm] + 0.000201233 diacylglyceryl-N,N,N-trimethylhomoserine (18:1(9Z)/18:2(9Z,12Z)) [cytoplasm] + 0.000403535 diacylglyceryl-N,N,N-trimethylhomoserine (18:1(9Z)/18:3(5Z,9Z,12Z)) [cytoplasm] + 0.000269737 diacylglyceryl-N,N,N-trimethylhomoserine (18:1(9Z)/18:4(5Z,9Z,12Z,15Z)) [cytoplasm] + 7.45306e-05 diacylglyceryl-N,N,N-trimethylhomoserine (18:2(9Z,12Z)/18:1(11Z)) [cytoplasm] + 7.45306e-05 diacylglyceryl-N,N,N-trimethylhomoserine (18:2(9Z,12Z)/18:1(9Z)) [cytoplasm] + 0.00040353 diacylglyceryl-N,N,N-trimethylhomoserine (18:2(9Z,12Z)/18:2(9Z,12Z)) [cytoplasm] + 0.00161842 diacylglyceryl-N,N,N-trimethylhomoserine (18:2(9Z,12Z)/18:3(5Z,9Z,12Z)) [cytoplasm] + 7.5126e-05 diacylglyceryl-N,N,N-trimethylhomoserine (18:2(9Z,12Z)/18:4(5Z,9Z,12Z,15Z)) [cytoplasm] + 0.000336279 diacylglyceryl-N,N,N-trimethylhomoserine (18:3(9Z,12Z,15Z)/18:1(11Z)) [cytoplasm] + 0.000336279 diacylglyceryl-N,N,N-trimethylhomoserine (18:3(9Z,12Z,15Z)/18:1(9Z)) [cytoplasm] + 0.00108183 diacylglyceryl-N,N,N-trimethylhomoserine (18:3(9Z,12Z,15Z)/18:3(5Z,9Z,12Z)) [cytoplasm] + 0.000406767 diacylglyceryl-N,N,N-trimethylhomoserine (18:3(9Z,12Z,15Z)/18:4(5Z,9Z,12Z,15Z)) [cytoplasm] + 0.00217969 dTTP [cytoplasm] + 0.14828 D-Galactose [cytoplasm] + 1.60153 alpha-D-glucose [cytoplasm] + 0.05 L-Glutamine [cytoplasm] + 0.118138 L-Glutamate [cytoplasm] + 0.109042 Glycine [cytoplasm] + 0.104206 GTP [cytoplasm] + 29.89 H2O [cytoplasm] + 0.0186723 L-Histidine [cytoplasm] + 0.0404427 L-Isoleucine [cytoplasm] + 0.0992054 L-Leucine [cytoplasm] + 1.03669e-07 Loroxanthin [thylakoid] + 1.99364e-07 Lutein [thylakoid] + 0.0588631 L-Lysine [cytoplasm] + 0.0313223 D-Mannose [cytoplasm] + 0.0243441 L-Methionine [cytoplasm] + 0.00282844 Monogalactosyldiacylglycerol (1-(9Z)-octadecenoyl,2-hexadecanoyl, 18:1(9Z)/16:0) [chloroplast] + 0.00227148 Monogalactosyldiacylglycerol (1-(9Z)-octadecenoyl,2-(7Z)-hexadecenoyl, 18:1(9Z)/16:1(7Z)) [chloroplast] + 0.00227148 Monogalactosyldiacylglycerol (1-(9Z)-octadecenoyl,2-(9Z)-hexadecenoyl, 18:1(9Z)/16:1(9Z)) [chloroplast] + 0.00406787 Monogalactosyldiacylglycerol (1-(9Z)-octadecenoyl,2-(7Z,10Z)-hexadecadienoyl, 18:1(9Z)/16:2(7Z,10Z)) [chloroplast] + 0.00406787 Monogalactosyldiacylglycerol (1-(9Z)-octadecenoyl,2-(7Z,10Z,13Z)-hexadecatrienoyl, 18:1(9Z)/16:3(7Z,10Z,13Z)) [chloroplast] + 0.00434221 Monogalactosyldiacylglycerol (1-(9Z,12Z)-octadecadienoyl,2-hexadecanoyl, 18:2(9Z,12Z)/16:0) [chloroplast] + 0.00378525 Monogalactosyldiacylglycerol (1-(9Z,12Z)-octadecadienoyl,2-(7Z)-hexadecenoyl, 18:2(9Z,12Z)/16:1(7Z)) [chloroplast] + 0.00378525 Monogalactosyldiacylglycerol (1-(9Z,12Z)-octadecadienoyl,2-(9Z)-hexadecenoyl, 18:2(9Z,12Z)/16:1(9Z)) [chloroplast] + 0.0130651 Monogalactosyldiacylglycerol (1-(9Z,12Z)-octadecadienoyl,2-(7Z,10Z)-hexadecadienoyl, 18:2(9Z,12Z)/16:2(7Z,10Z)) [chloroplast] + 0.00558164 Monogalactosyldiacylglycerol (1-(9Z,12Z)-octadecadienoyl,2-(4Z,7Z,10Z)-hexadecatrienoyl, 18:2(9Z,12Z)/16:3(4Z,7Z,10Z)) [chloroplast] + 0.00558164 Monogalactosyldiacylglycerol (1-(9Z,12Z)-octadecadienoyl,2-(7Z,10Z,13Z)-hexadecatrienoyl, 18:2(9Z,12Z)/16:3(7Z,10Z,13Z)) [chloroplast] + 0.00324254 Monogalactosyldiacylglycerol (1-(9Z,12Z)-octadecadienoyl,2-(4Z,7Z,10Z,13Z)-hexadecatetraenoyl, 18:2(9Z,12Z)/16:4(4Z,7Z,10Z,13Z)) [chloroplast] + 0.00412961 Monogalactosyldiacylglycerol (1-(9Z,12Z,15Z)-octadecatrienoyl,2-hexadecanoyl, 18:3(9Z,12Z,15Z)/16:0) [chloroplast] + 0.0128525 Monogalactosyldiacylglycerol (1-(9Z,12Z,15Z)-octadecatrienoyl,2-(7Z,10Z)-hexadecadienoyl, 18:3(9Z,12Z,15Z)/16:2(7Z,10Z)) [chloroplast] + 0.00536904 Monogalactosyldiacylglycerol (1-(9Z,12Z,15Z)-octadecatrienoyl,2-(4Z,7Z,10Z)-hexadecatrienoyl, 18:3(9Z,12Z,15Z)/16:3(4Z,7Z,10Z)) [chloroplast] + 0.00536904 Monogalactosyldiacylglycerol (1-(9Z,12Z,15Z)-octadecatrienoyl,2-(7Z,10Z,13Z)-hexadecatrienoyl, 18:3(9Z,12Z,15Z)/16:3(7Z,10Z,13Z)) [chloroplast] + 0.0284491 Monogalactosyldiacylglycerol (1-(9Z,12Z,15Z)-octadecatrienoyl,2-(4Z,7Z,10Z,13Z)-hexadecatetraenoyl, 18:3(9Z,12Z,15Z)/16:4(4Z,7Z,10Z,13Z)) [chloroplast] + 8.77202e-08 Neoxanthin [thylakoid] + 0.00191944 1-Phosphatidyl-D-myo-inositol (1-(11Z)-octadecenoyl,2-hexadecanoyl, 18:1(11Z)/16:0) [cytoplasm] + 0.000258387 1-Phosphatidyl-D-myo-inositol (1-(9Z)-octadecenoyl,2-hexadecanoyl, 18:1(9Z)/16:0) [cytoplasm] + 0.0083457 phosphatidylethanolamine (18:0/18:3(5Z,9Z,12Z)) [cytoplasm] + 0.000653357 phosphatidylethanolamine (18:0/18:4(5Z,9Z,12Z,15Z)) [cytoplasm] + 0.00761648 phosphatidylethanolamine (18:1(11Z)/18:3(5Z,9Z,12Z)) [cytoplasm] + 0.000127175 phosphatidylethanolamine (18:1(11Z)/18:4(5Z,9Z,12Z,15Z)) [cytoplasm] + 0.00761648 phosphatidylethanolamine (18:1(9Z)/18:3(5Z,9Z,12Z)) [cytoplasm] + 3.85379e-06 phosphatidylethanolamine (18:1(9Z)/18:4(5Z,9Z,12Z,15Z)) [cytoplasm] + 0.0244184 phosphatidylethanolamine (18:2(9Z,12Z)/18:3(5Z,9Z,12Z)) [cytoplasm] + 0.0130769 Phosphatidylglycerol (1-(11Z)-octadecenoyl,2-hexadecanoyl, 18:1(11Z)/16:0) [chloroplast] + 0.00475924 Phosphatidylglycerol (1-(11Z)-octadecenoyl,2-(3E)-hexadecenoyl, 18:1(11Z)/16:1(3E)) [chloroplast] + 0.0130769 Phosphatidylglycerol (1-(9Z)-octadecenoyl,2-hexadecanoyl, 18:1(9Z)/16:0) [chloroplast] + 0.00475924 Phosphatidylglycerol (1-(9Z)-octadecenoyl,2-(3E)-hexadecenoyl, 18:1(9Z)/16:1(3E)) [chloroplast] + 0.0139328 Phosphatidylglycerol (1-(9Z,12Z)-octadecadienoyl,2-hexadecanoyl, 18:2(9Z,12Z)/16:0) [chloroplast] + 0.00561513 Phosphatidylglycerol (1-(9Z,12Z)-octadecadienoyl,2-(3E)-hexadecenoyl, 18:2(9Z,12Z)/16:1(3E)) [chloroplast] + 0.0122949 Phosphatidylglycerol (1-(9Z,12Z,15Z)-octadecatrienoyl,2-hexadecanoyl, 18:3(9Z,12Z,15Z)/16:0) [chloroplast] + 0.00397714 Phosphatidylglycerol (1-(9Z,12Z,15Z)-octadecatrienoyl,2-(3E)-hexadecenoyl, 18:3(9Z,12Z,15Z)/16:1(3E)) [chloroplast] + 0.043152 L-Phenylalanine [cytoplasm] + 0.0596801 L-Proline [cytoplasm] + 0.0673062 L-Serine [cytoplasm] + 0.00244536 Sulfoquinovosyldiacylglycerol (dihexadecanoyl, n-C16:0) [chloroplast] + 0.00583794 Sulfoquinovosyldiacylglycerol (1-(11Z)-octadecenoyl,2-hexadecanoyl, 18:1(11Z)/16:0) [chloroplast] + 0.00583794 Sulfoquinovosyldiacylglycerol (1-(9Z)-octadecenoyl,2-hexadecanoyl, 18:1(9Z)/16:0) [chloroplast] + 0.00492508 Sulfoquinovosyldiacylglycerol (1-(9Z,12Z)-octadecadienoyl,2-hexadecanoyl, 18:2(9Z,12Z)/16:0) [chloroplast] + 0.00462297 Sulfoquinovosyldiacylglycerol (1-(9Z,12Z,15Z)-octadecatrienoyl,2-hexadecanoyl, 18:3(9Z,12Z,15Z)/16:0) [chloroplast] + 0.103297 starch n=300 repeat units (80 repeat units amylose, 220 repeat units amylopectin, corresponds to maize starch) [chloroplast] + 0.00214061 Triacylglycerol (16:0/18:1(11Z)/16:0) [cytoplasm] + 0.0015328 Triacylglycerol (16:0/18:1(11Z)/18:0) [cytoplasm] + 0.00245778 Triacylglycerol (16:0/18:1(11Z)/18:1(11Z)) [cytoplasm] + 0.00245778 Triacylglycerol (16:0/18:1(11Z)/18:1(9Z)) [cytoplasm] + 0.00520187 Triacylglycerol (16:0/18:1(11Z)/18:3(5Z,9Z,12Z)) [cytoplasm] + 0.0012975 Triacylglycerol (16:0/18:1(11Z)/18:4(5Z,9Z,12Z,15Z)) [cytoplasm] + 0.00214061 Triacylglycerol (16:0/18:1(9Z)/16:0) [cytoplasm] + 0.0015328 Triacylglycerol (16:0/18:1(9Z)/18:0) [cytoplasm] + 0.00245778 Triacylglycerol (16:0/18:1(9Z)/18:1(11Z)) [cytoplasm] + 0.00245778 Triacylglycerol (16:0/18:1(9Z)/18:1(9Z)) [cytoplasm] + 0.00520187 Triacylglycerol (16:0/18:1(9Z)/18:3(5Z,9Z,12Z)) [cytoplasm] + 0.0012975 Triacylglycerol (16:0/18:1(9Z)/18:4(5Z,9Z,12Z,15Z)) [cytoplasm] + 0.0015328 Triacylglycerol (18:0/18:1(9Z)/16:0) [cytoplasm] + 0.000924984 Triacylglycerol (18:0/18:1(9Z)/18:0) [cytoplasm] + 0.00184997 Triacylglycerol (18:0/18:1(9Z)/18:1(11Z)) [cytoplasm] + 0.00184997 Triacylglycerol (18:0/18:1(9Z)/18:1(9Z)) [cytoplasm] + 0.00459406 Triacylglycerol (18:0/18:1(9Z)/18:3(5Z,9Z,12Z)) [cytoplasm] + 0.00125621 Triacylglycerol (18:0/18:1(9Z)/18:4(5Z,9Z,12Z,15Z)) [cytoplasm] + 0.00245778 Triacylglycerol (18:1(11Z)/18:1(11Z)/16:0) [cytoplasm] + 0.00184997 Triacylglycerol (18:1(11Z)/18:1(11Z)/18:0) [cytoplasm] + 0.00277495 Triacylglycerol (18:1(11Z)/18:1(11Z)/18:1(11Z)) [cytoplasm] + 0.00277495 Triacylglycerol (18:1(11Z)/18:1(11Z)/18:1(9Z)) [cytoplasm] + 0.00551905 Triacylglycerol (18:1(11Z)/18:1(11Z)/18:3(5Z,9Z,12Z)) [cytoplasm] + 0.0012591 Triacylglycerol (18:1(11Z)/18:1(11Z)/18:4(5Z,9Z,12Z,15Z)) [cytoplasm] + 0.00245778 Triacylglycerol (18:1(11Z)/18:1(9Z)/16:0) [cytoplasm] + 0.00184997 Triacylglycerol (18:1(11Z)/18:1(9Z)/18:0) [cytoplasm] + 0.00277495 Triacylglycerol (18:1(11Z)/18:1(9Z)/18:1(11Z)) [cytoplasm] + 0.00277495 Triacylglycerol (18:1(11Z)/18:1(9Z)/18:1(9Z)) [cytoplasm] + 0.00551905 Triacylglycerol (18:1(11Z)/18:1(9Z)/18:3(5Z,9Z,12Z)) [cytoplasm] + 0.0012591 Triacylglycerol (18:1(11Z)/18:1(9Z)/18:4(5Z,9Z,12Z,15Z)) [cytoplasm] + 0.00245778 Triacylglycerol (18:1(9Z)/18:1(11Z)/16:0) [cytoplasm] + 0.00184997 Triacylglycerol (18:1(9Z)/18:1(11Z)/18:0) [cytoplasm] + 0.00277495 Triacylglycerol (18:1(9Z)/18:1(11Z)/18:1(11Z)) [cytoplasm] + 0.00277495 Triacylglycerol (18:1(9Z)/18:1(11Z)/18:1(9Z)) [cytoplasm] + 0.00551905 Triacylglycerol (18:1(9Z)/18:1(11Z)/18:3(5Z,9Z,12Z)) [cytoplasm] + 0.0012591 Triacylglycerol (18:1(9Z)/18:1(11Z)/18:4(5Z,9Z,12Z,15Z)) [cytoplasm] + 0.00245778 Triacylglycerol (18:1(9Z)/18:1(9Z)/16:0) [cytoplasm] + 0.00184997 Triacylglycerol (18:1(9Z)/18:1(9Z)/18:0) [cytoplasm] + 0.00277495 Triacylglycerol (18:1(9Z)/18:1(9Z)/18:1(11Z)) [cytoplasm] + 0.00277495 Triacylglycerol (18:1(9Z)/18:1(9Z)/18:1(9Z)) [cytoplasm] + 0.00551905 Triacylglycerol (18:1(9Z)/18:1(9Z)/18:3(5Z,9Z,12Z)) [cytoplasm] + 0.0012591 Triacylglycerol (18:1(9Z)/18:1(9Z)/18:4(5Z,9Z,12Z,15Z)) [cytoplasm] + 0.0566787 L-Threonine [cytoplasm] + 0.002 L-Tryptophan [cytoplasm] + 0.00134 tetradecanoate (n-C14:0) [chloroplast] + 0.0327408 L-Tyrosine [cytoplasm] + 0.0586156 UTP [cytoplasm] + 0.0724739 L-Valine [cytoplasm] + 5.58219e-08 Violaxanthin [thylakoid] + 0.00134 omega hydroxy tetradecanoate (n-C14:0) [chloroplast] + 4.78474e-08 Zeaxanthin [thylakoid] + 0.0105224 Phosphatidylcholine (18:2(9Z,12Z)/18:3(5Z,9Z,12Z)) [cytoplasm] + 0.00667934 Phosphatidylcholine (18:1(9Z)/18:2(9Z,12Z)) [cytoplasm] + 0.00296133 Phosphatidylcholine (18:1(9Z)/18:1(9Z)) [cytoplasm] + 0.0033547 Phosphatidylcholine (18:0/18:1(9Z)) [cytoplasm] + 0.00707271 Phosphatidylcholine (18:0/18:2(9Z,12Z)) [cytoplasm] + 0.0071978 Phosphatidylcholine (18:0/18:3(5Z,9Z,12Z)) [cytoplasm] + 0.00296133 Phosphatidylcholine (18:1(11Z)/18:1(9Z)) [cytoplasm] + 0.00667934 Phosphatidylcholine (18:1(11Z)/18:2(9Z,12Z)) [cytoplasm] + 0.00680443 Phosphatidylcholine (18:1(11Z)/18:3(5Z,9Z,12Z)) [cytoplasm] + 1.0379e-06 Rhodopsin [chloroplast] -> 38.78 ADP [cytoplasm] + 38.78 H+ [cytoplasm] + 38.78 Phosphate [cytoplasm]

9. amino-acid N-acetyltransferase
   Acetyl-CoA + L-Glutamate -> N-Acetyl-L-glutamate + Coenzyme A + H+  (cytoplasm)
   Genes: genemark_Scaffold_719-abinit-gene-0.20

10. acetylglutamate kinase
   N-Acetyl-L-glutamate + ATP -> N-Acetyl-L-glutamyl 5-phosphate + ADP  (cytoplasm)
   Genes: maker_Scaffold_285-augustus-gene-0.43

11. N-acetyl-gamma-glutamyl-phosphate reductase
   N-Acetyl-L-glutamyl 5-phosphate + H+ + Nicotinamide adenine dinucleotide phosphate - reduced -> N-Acetyl-L-glutamate 5-semialdehyde + Nicotinamide adenine dinucleotide phosphate + Phosphate  (cytoplasm)
   Genes: maker_Scaffold_546-augustus-gene-0.13

12. acetylornithine transaminase
   N-Acetyl-L-glutamate 5-semialdehyde + L-Glutamate <-> N2-Acetyl-L-ornithine + 2-Oxoglutarate  (cytoplasm)
   Genes: genemark_Scaffold_617-abinit-gene-0.25

13. acetylornithine deacetylase aminoacylase
   N2-Acetyl-L-ornithine + H2O -> Acetate + L-Ornithine  (cytoplasm)
   Genes: maker_Scaffold_25-augustus-gene-0.72

14. butanoyl-CoA:acetate CoA transferase
   Acetate + Butanoyl-CoA <-> Acetyl-CoA + Butyrate (n-C4:0)  (cytoplasm)

15. Acetyl-CoA C-acetyltransferase
   2 Acetyl-CoA -> Acetoacetyl-CoA + Coenzyme A  (cytoplasm)
   Genes: genemark_Scaffold_467-abinit-gene-0.7

16. 3-Hydroxybutanoyl-CoA:NADP+ oxidoreductase
   Acetoacetyl-CoA + H+ + Nicotinamide adenine dinucleotide phosphate - reduced <-> (S)-3-Hydroxybutanoyl-CoA + Nicotinamide adenine dinucleotide phosphate  (cytoplasm)
   Genes: maker_Scaffold_1221-augustus-gene-0.36

17. 3-Hydroxybutanoyl-CoA hydro-lyase
   (S)-3-Hydroxybutanoyl-CoA <-> Crotonoyl-CoA + H2O  (cytoplasm)
   Genes: (maker_Scaffold_1108-snap-gene-0.33) or (maker_Scaffold_90-augustus-gene-0.15)

18. butanoyl-CoA:(acceptor) 2,3-oxidoreductase
   Butanoyl-CoA + Nicotinamide adenine dinucleotide <-> Crotonoyl-CoA + H+ + Nicotinamide adenine dinucleotide - reduced  (cytoplasm)
   Genes: genemark_Scaffold_888-abinit-gene-0.47

19. 3-Hydroxybutanoyl-CoA:NAD+ oxidoreductase
   (S)-3-Hydroxybutanoyl-CoA + Nicotinamide adenine dinucleotide -> Acetoacetyl-CoA + H+ + Nicotinamide adenine dinucleotide - reduced  (cytoplasm)
   Genes: (maker_Scaffold_1108-snap-gene-0.33) or (maker_Scaffold_90-augustus-gene-0.15)

20. acetaldehyde-CoA dehydrogenase
   Acetyl-CoA + 2 H+ + 2 Nicotinamide adenine dinucleotide - reduced -> Coenzyme A + Ethanol + 2 Nicotinamide adenine dinucleotide  (cytoplasm)
   Genes: maker_Scaffold_532-augustus-gene-0.59

21. 2-isopropylmalate synthase
   3-Methyl-2-oxobutanoate + Acetyl-CoA + H2O -> 3-Carboxy-3-hydroxy-4-methylpentanoate + Coenzyme A + H+  (cytoplasm)
   Genes: maker_Scaffold_757-snap-gene-0.22

22. 3-isopropylmalate dehydratase
   3-Carboxy-3-hydroxy-4-methylpentanoate <-> 2-Isopropylmaleate + H2O  (cytoplasm)
   Genes: maker_Scaffold_571-snap-gene-0.88 and maker_Scaffold_131-augustus-gene-0.51

23. 3-isopropylmalate dehydratase, 3-Carboxy-2-hydroxy-4-methylpentanoate forming
   2-Isopropylmaleate + H2O <-> 3-Carboxy-2-hydroxy-4-methylpentanoate  (cytoplasm)
   Genes: maker_Scaffold_571-snap-gene-0.88 and maker_Scaffold_131-augustus-gene-0.51

24. 3-isopropylmalate dehydrogenase
   3-Carboxy-2-hydroxy-4-methylpentanoate + Nicotinamide adenine dinucleotide -> 3-Carboxy-4-methyl-2-oxopentanoate + H+ + Nicotinamide adenine dinucleotide - reduced  (cytoplasm)
   Genes: maker_Scaffold_595-snap-gene-0.32

25. 4-Methyl-2-oxopentanoate conversion
   3-Carboxy-4-methyl-2-oxopentanoate + H+ -> 4-Methyl-2-oxopentanoate + CO2  (cytoplasm)
   Genes: maker_Scaffold_246-augustus-gene-0.99

26. branched-chain-amino-acid transaminase, glutamate forming
   2-Oxoglutarate + L-Leucine <-> 4-Methyl-2-oxopentanoate + L-Glutamate  (cytoplasm)
   Genes: maker_Scaffold_1306-snap-gene-0.47

27. glutamate N-acetyltransferase
   N2-Acetyl-L-ornithine + L-Glutamate -> N-Acetyl-L-glutamate + L-Ornithine  (cytoplasm)
   Genes: genemark_Scaffold_1033-abinit-gene-0.25

28. ornithine decarboxylase
   H+ + L-Ornithine -> CO2 + Putrescine  (cytoplasm)
   Genes: maker_Scaffold_76-augustus-gene-0.263

29. S-adenosylmethioninamine:putrescine 3-aminopropyltransferase
   S-Adenosylmethioninamine + Putrescine -> 5-Methylthioadenosine + H+ + Spermidine  (cytoplasm)
   Genes: maker_Scaffold_369-snap-gene-0.129

30. S-methyl-5'-thioadenosine phosphorylase
   5-Methylthioadenosine + Phosphate -> 5-Methylthio-5-deoxy-D-ribose 1-phosphate + Adenine  (cytoplasm)
   Genes: snap_masked_Scaffold_556-abinit-gene-0.35

31. S-methyl-5-thioribose-1-phosphate isomerase
   5-Methylthio-5-deoxy-D-ribose 1-phosphate -> 5-Methylthio-5-deoxy-D-ribulose 1-phosphate  (cytoplasm)
   Genes: (maker_Scaffold_143-snap-gene-0.237) or (genemark_Scaffold_875-abinit-gene-0.66)

32. S-Methyl-5-thio-D-ribulose-1-phosphate hydro-lyase
   5-Methylthio-5-deoxy-D-ribulose 1-phosphate <-> 2,3-diketo-5-methylthio-1-phosphopentane + H2O  (cytoplasm)
   Genes: maker_Scaffold_127-snap-gene-0.84

33. AMP:diphosphate phospho-D-ribosyltransferase
   Adenine + 5-Phospho-alpha-D-ribose 1-diphosphate <-> AMP + Diphosphate  (cytoplasm)
   Genes: augustus_masked_Scaffold_311-abinit-gene-0.9

34. alanine aminotransferase
   2-Oxoglutarate + L-Alanine <-> L-Glutamate + Pyruvate  (cytoplasm)
   Genes: maker_Scaffold_234-augustus-gene-0.195

35. arginine decarboxylase
   L-Glutamate + H+ -> 4-Aminobutanoate + CO2  (cytoplasm)
   Genes: (maker_Scaffold_5-augustus-gene-0.206) or (maker_Scaffold_1178-snap-gene-0.51) or (maker_Scaffold_698-snap-gene-0.29)

36. glutamate---ammonia ligase, cytosol
   ATP + L-Glutamate + Ammonium -> ADP + L-Glutamine + H+ + Phosphate  (cytoplasm)
   Genes: (genemark_Scaffold_1767-abinit-gene-0.4) or (maker_Scaffold_352-augustus-gene-0.92)

37. asparagine synthase (glutamine-hydrolysing)
   L-Aspartate + ATP + L-Glutamine + H2O -> AMP + L-Asparagine + L-Glutamate + H+ + Diphosphate  (cytoplasm)
   Genes: maker_Scaffold_779-augustus-gene-0.74

38. incorporation of asn-L residue into a protein
   L-Asparagine -> protein-linked asparagine residue (N-glycosylation site) + H2O  (cytoplasm)

39. glutamate---tRNA ligase
   ATP + L-Glutamate + tRNA(Glu) -> AMP + L-Glutamyl-tRNA(Glu) + Diphosphate  (cytoplasm)
   Genes: (genemark_Scaffold_874-abinit-gene-0.9) or (genemark_Scaffold_1261-abinit-gene-0.21)

40. 5-Amino-2-oxopentanoate:2-oxoglutarate aminotransferase, cytosol
   2-Oxoglutarate + L-Histidinol phosphate <-> L-Glutamate + 3-(Imidazol-4-yl)-2-oxopropyl phosphate  (cytoplasm)
   Genes: maker_Scaffold_855-augustus-gene-0.28

41. methionine-oxoglutarate transaminase
   2-Keto-4-methylthiobutyric acid + L-Glutamate -> 2-Oxoglutarate + L-Methionine  (cytoplasm)
   Genes: maker_Scaffold_234-augustus-gene-0.195

42. L-Phenylalanine:2-oxoglutarate aminotransferase
   L-Glutamate + Phenylpyruvate <-> 2-Oxoglutarate + L-Phenylalanine  (cytoplasm)
   Genes: (maker_Scaffold_855-augustus-gene-0.28) or (maker_Scaffold_1084-augustus-gene-0.39)

43. isocitrate dehydrogenase (NADP)
   Isocitrate + Nicotinamide adenine dinucleotide phosphate <-> 2-Oxoglutarate + CO2 + Nicotinamide adenine dinucleotide phosphate - reduced  (cytoplasm)
   Genes: maker_Scaffold_126-snap-gene-0.176

44. L-tyrosine:2-oxoglutarate aminotransferase
   2-Oxoglutarate + L-Tyrosine -> 3-(4-Hydroxyphenyl)pyruvate + L-Glutamate  (cytoplasm)
   Genes: maker_Scaffold_1084-augustus-gene-0.39

45. p-hydroxyphenylpyruvate dioxygenase
   3-(4-Hydroxyphenyl)pyruvate + O2 -> CO2 + Homogentisate  (cytoplasm)
   Genes: maker_Scaffold_92-augustus-gene-0.86

46. homogentisate 1,2-dioxygenase
   Homogentisate + O2 -> 4-Maleylacetoacetate + H+  (cytoplasm)
   Genes: maker_Scaffold_41-snap-gene-0.190

47. maleylacetoacetate isomerase
   4-Maleylacetoacetate -> 4-Fumarylacetoacetate  (cytoplasm)

48. fumarylacetoacetase
   4-Fumarylacetoacetate + H2O -> Acetoacetate + Fumarate + H+  (cytoplasm)
   Genes: maker_Scaffold_270-snap-gene-0.52

49. 1-(5'-Phosphoribosyl)-5-amino-4-(N-succinocarboxamide)-imidazole AMP-lyase
   (S)-2-[5-Amino-1-(5-phospho-D-ribosyl)imidazole-4-carboxamido]succinate <-> 5-Amino-1-(5-Phospho-D-ribosyl)imidazole-4-carboxamide + Fumarate  (cytoplasm)
   Genes: maker_Scaffold_21-augustus-gene-0.94

50. phosphoribosylaminoimidazolecarboxamide formyltransferase
   10-Formyltetrahydrofolate + 5-Amino-1-(5-Phospho-D-ribosyl)imidazole-4-carboxamide <-> 5-Formamido-1-(5-phospho-D-ribosyl)imidazole-4-carboxamide + 5,6,7,8-Tetrahydrofolate  (cytoplasm)
   Genes: maker_Scaffold_166-snap-gene-0.274

51. IMP cyclohydrolase
   5-Formamido-1-(5-phospho-D-ribosyl)imidazole-4-carboxamide <-> H2O + IMP  (cytoplasm)
   Genes: maker_Scaffold_166-snap-gene-0.274

52. hypoxanthine phosphoribosyltransferase
   Hypoxanthine + 5-Phospho-alpha-D-ribose 1-diphosphate <-> IMP + Diphosphate  (cytoplasm)
   Genes: augustus_masked_Scaffold_311-abinit-gene-0.9

53. IMP-5'-nucleotidase
   H2O + IMP -> Inosine + Phosphate  (cytoplasm)
   Genes: (maker_Scaffold_336-augustus-gene-0.62) or (maker_Scaffold_1250-snap-gene-0.72)

54. Inosine ribohydrolase
   H2O + Inosine -> Hypoxanthine + D-Ribose  (cytoplasm)
   Genes: genemark_Scaffold_851-abinit-gene-0.10

55. xanthine dehydrogenase
   H2O + Hypoxanthine + Nicotinamide adenine dinucleotide -> H+ + Nicotinamide adenine dinucleotide - reduced + Xanthine  (cytoplasm)

56. xanthine dehydrogenase
   H2O + Nicotinamide adenine dinucleotide + Xanthine -> H+ + Nicotinamide adenine dinucleotide - reduced + Urate  (cytoplasm)

57. XMP:pyrophosphate phosphoribosyltransferase
   5-Phospho-alpha-D-ribose 1-diphosphate + Xanthine <-> Diphosphate + Xanthosine 5'-phosphate  (cytoplasm)
   Genes: augustus_masked_Scaffold_311-abinit-gene-0.9

58. GMP synthase (glutamine-hydrolysing), cytosol
   ATP + L-Glutamine + H2O + Xanthosine 5'-phosphate -> AMP + L-Glutamate + GMP + 2 H+ + Diphosphate  (cytoplasm)
   Genes: maker_Scaffold_472-augustus-gene-0.38

59. branched-chain-amino-acid transaminase
   (S)-3-Methyl-2-oxopentanoate + L-Glutamate <-> 2-Oxoglutarate + L-Isoleucine  (cytoplasm)
   Genes: maker_Scaffold_1306-snap-gene-0.47

60. branched-chain-amino-acid transaminase, valine forming
   2-Oxoglutarate + L-Valine -> 3-Methyl-2-oxobutanoate + L-Glutamate  (cytoplasm)
   Genes: maker_Scaffold_1306-snap-gene-0.47

61. L-2-aminoadipate:2-oxoglutarate aminotransferase
   L-Glutamate + 2oxad <-> 2-Oxoglutarate + 2amad-L  (cytoplasm)
   Genes: (maker_Scaffold_1015-augustus-gene-0.42) or (maker_Scaffold_417-snap-gene-0.74)

62. L-2-Aminoadipate-6-semialdehyde:NADP+ 6-oxidoreductase
   2 H+ + Nicotinamide adenine dinucleotide phosphate - reduced + 2amad-L -> H2O + Nicotinamide adenine dinucleotide phosphate + 2am6sa  (cytoplasm)
   Genes: maker_Scaffold_1239-augustus-gene-0.38

63. N6-(L-1,3-Dicarboxypropyl)-L-lysine:NADP+ oxidoreductase
   L-Glutamate + H+ + Nicotinamide adenine dinucleotide phosphate - reduced + 2am6sa <-> H2O + Nicotinamide adenine dinucleotide phosphate + sacchar  (cytoplasm)
   Genes: maker_Scaffold_214-augustus-gene-0.276

64. N6-(L-1,3-Dicarboxypropyl)-L-lysine:NAD+ oxidoreductase (L-lysine-forming)
   H2O + Nicotinamide adenine dinucleotide + sacchar <-> 2-Oxoglutarate + H+ + L-Lysine + Nicotinamide adenine dinucleotide - reduced  (cytoplasm)
   Genes: maker_Scaffold_214-augustus-gene-0.276

65. 4-aminobutyrate aminotransferase
   2-Oxoglutarate + beta-Alanine -> L-Glutamate + Malonate semialdehyde  (cytoplasm)
   Genes: maker_Scaffold_617-augustus-gene-0.115

66. 3-hydroxypropionate dehydrogenase
   3-Hydroxypropanoate + Nicotinamide adenine dinucleotide <-> H+ + Nicotinamide adenine dinucleotide - reduced + Malonate semialdehyde  (cytoplasm)
   Genes: maker_Scaffold_234-augustus-gene-0.197

67. L erythro 4 Hydroxyglutamate2 oxoglutarate aminotransferase
   2-Oxoglutarate + L-erythro-4-Hydroxyglutamate -> L-Glutamate + (4R)-4-Hydroxy-2-oxoglutarate  (cytoplasm)
   Genes: maker_Scaffold_807-snap-gene-0.107

68. 4-hydroxy-2-oxoglutarate glyoxylate-lyase (pyruvate-forming)
   (4R)-4-Hydroxy-2-oxoglutarate <-> Glyoxylate + Pyruvate  (cytoplasm)
   Genes: maker_Scaffold_672-snap-gene-0.12

69. serine---pyruvate transaminase
   Pyruvate + L-Serine <-> L-Alanine + Hydroxypyruvate  (cytoplasm)
   Genes: maker_Scaffold_482-snap-gene-0.65

70. D-Glycerate:NADP+ 2-oxidoreductase
   H+ + Hydroxypyruvate + Nicotinamide adenine dinucleotide phosphate - reduced -> (R)-Glycerate + Nicotinamide adenine dinucleotide phosphate  (cytoplasm)
   Genes: maker_Scaffold_234-augustus-gene-0.197

71. glyceraldehyde oxidoreductase (NAD)
   (R)-Glycerate + 2 H+ + Nicotinamide adenine dinucleotide - reduced <-> D-Glyceraldehyde + H2O + Nicotinamide adenine dinucleotide  (cytoplasm)
   Genes: (genemark_Scaffold_1312-abinit-gene-0.9) or (maker_Scaffold_609-augustus-gene-0.65)

72. Glycerate dehydrogenase
   H+ + Hydroxypyruvate + Nicotinamide adenine dinucleotide - reduced -> (R)-Glycerate + Nicotinamide adenine dinucleotide  (cytoplasm)
   Genes: maker_Scaffold_145-augustus-gene-0.53

73. L-2-Aminoadipate-6-semialdehyde:NADP+ 6-oxidoreductase
   2 H+ + Nicotinamide adenine dinucleotide - reduced + 2amad-L -> H2O + Nicotinamide adenine dinucleotide + 2am6sa  (cytoplasm)
   Genes: maker_Scaffold_1239-augustus-gene-0.38

74. isoleucine---tRNA ligase
   ATP + L-Isoleucine + tRNA(Ile) -> AMP + L-Isoleucyl-tRNA(Ile) + Diphosphate  (cytoplasm)
   Genes: maker_Scaffold_1304-augustus-gene-0.35

75. ATP:GMP phosphotransferase
   ATP + GMP -> ADP + GDP  (cytoplasm)
   Genes: maker_Scaffold_64-snap-gene-0.297

76. XMP-5'-nucleotidase
   H2O + Xanthosine 5'-phosphate -> Phosphate + Xanthosine  (cytoplasm)
   Genes: (maker_Scaffold_336-augustus-gene-0.62) or (maker_Scaffold_1250-snap-gene-0.72)

77. Xanthosine ribohydrolase
   H2O + Xanthosine -> D-Ribose + Xanthine  (cytoplasm)
   Genes: genemark_Scaffold_851-abinit-gene-0.10

78. phosphoribosylglycinamide formyltransferase, cytosol
   10-Formyltetrahydrofolate + N1-(5-Phospho-D-ribosyl)glycinamide <-> N2-Formyl-N1-(5-phospho-D-ribosyl)glycinamide + H+ + 5,6,7,8-Tetrahydrofolate  (cytoplasm)
   Genes: maker_Scaffold_266-augustus-gene-0.188

79. methionine adenosyltransferase
   ATP + H2O + L-Methionine -> S-Adenosyl-L-methionine + Phosphate + Diphosphate  (cytoplasm)
   Genes: maker_Scaffold_724-augustus-gene-0.109

80. S-adenosyl-L-methionine carboxy-lyase
   S-Adenosyl-L-methionine + H+ -> S-Adenosylmethioninamine + CO2  (cytoplasm)
   Genes: maker_Scaffold_76-augustus-gene-0.263

81. DNA (cytosine-5-)-methyltransferase
   S-Adenosyl-L-methionine + dnac -> S-Adenosyl-L-homocysteine + H+ + dna5mtc  (cytoplasm)
   Genes: maker_Scaffold_1114-augustus-gene-0.43

82. adenosylhomocysteinase
   S-Adenosyl-L-homocysteine + H2O <-> Adenosine + L-Homocysteine  (cytoplasm)
   Genes: maker_Scaffold_1239-augustus-gene-0.42

83. adenosine deaminase
   Adenosine + H+ + H2O -> Inosine + Ammonium  (cytoplasm)
   Genes: maker_Scaffold_1254-snap-gene-0.51

84. adenosine kinase
   Adenosine + ATP -> ADP + AMP + H+  (cytoplasm)
   Genes: maker_Scaffold_85-augustus-gene-0.54

85. Adenosine ribohydrolase
   Adenosine + H2O -> Adenine + D-Ribose  (cytoplasm)
   Genes: genemark_Scaffold_851-abinit-gene-0.10

86. phosphatidyl-N-dimethylethanolamine N-methyltransferase (18:2(9z,12z)/18:3(5z,12z,15z))
   S-Adenosyl-L-methionine + Phosphatidyl-N-dimethylethanolamine (18:2(9Z,12Z)/18:3(5Z,9Z,12Z)) -> S-Adenosyl-L-homocysteine + H+ + Phosphatidylcholine (18:2(9Z,12Z)/18:3(5Z,9Z,12Z))  (cytoplasm)
   Genes: maker_Scaffold_1377-augustus-gene-0.68

87. phosphatidyl-N-dimethylethanolamine N-methyltransferase (18:1(9z)/18:4(5z,9z,12z,15z))
   S-Adenosyl-L-methionine + Phosphatidyl-N-dimethylethanolamine (18:1(9Z)/18:4(5Z,9Z,12Z,15Z)) -> S-Adenosyl-L-homocysteine + H+ + Phosphatidylcholine (18:1(9Z)/18:4(5Z,9Z,12Z,15Z))  (cytoplasm)
   Genes: maker_Scaffold_1377-augustus-gene-0.68

88. phosphatidyl-N-dimethylethanolamine N-methyltransferase (18:1(9z)/18:2(9z,12z))
   S-Adenosyl-L-methionine + Phosphatidyl-N-dimethylethanolamine (18:1(9Z)/18:2(9Z,12Z)) -> S-Adenosyl-L-homocysteine + H+ + Phosphatidylcholine (18:1(9Z)/18:2(9Z,12Z))  (cytoplasm)
   Genes: maker_Scaffold_1377-augustus-gene-0.68

89. phosphatidyl-N-dimethylethanolamine N-methyltransferase (18:1(9z)/18:1(9z))
   S-Adenosyl-L-methionine + Phosphatidyl-N-dimethylethanolamine (18:1(9Z)/18:1(9Z)) -> S-Adenosyl-L-homocysteine + H+ + Phosphatidylcholine (18:1(9Z)/18:1(9Z))  (cytoplasm)
   Genes: maker_Scaffold_1377-augustus-gene-0.68

90. phosphatidyl-N-dimethylethanolamine N-methyltransferase (18:0/18:1(9z))
   S-Adenosyl-L-methionine + Phosphatidyl-N-dimethylethanolamine (18:0/18:1(9Z)) -> S-Adenosyl-L-homocysteine + H+ + Phosphatidylcholine (18:0/18:1(9Z))  (cytoplasm)
   Genes: maker_Scaffold_1377-augustus-gene-0.68

91. phosphatidyl-N-dimethylethanolamine N-methyltransferase (18:0/18:2(9z,12z))
   S-Adenosyl-L-methionine + Phosphatidyl-N-dimethylethanolamine (18:0/18:2(9Z,12Z)) -> S-Adenosyl-L-homocysteine + H+ + Phosphatidylcholine (18:0/18:2(9Z,12Z))  (cytoplasm)
   Genes: maker_Scaffold_1377-augustus-gene-0.68

92. phosphatidyl-N-dimethylethanolamine N-methyltransferase (18:0/18:3(5z,12z,15z))
   S-Adenosyl-L-methionine + Phosphatidyl-N-dimethylethanolamine (18:0/18:3(5Z,9Z,12Z)) -> S-Adenosyl-L-homocysteine + H+ + Phosphatidylcholine (18:0/18:3(5Z,9Z,12Z))  (cytoplasm)
   Genes: maker_Scaffold_1377-augustus-gene-0.68

93. phosphatidyl-N-dimethylethanolamine N-methyltransferase (18:0/18:4(5z,9z,12z,15z))
   S-Adenosyl-L-methionine + Phosphatidyl-N-dimethylethanolamine (18:0/18:4(5Z,9Z,12Z,15Z)) -> S-Adenosyl-L-homocysteine + H+ + Phosphatidylcholine (18:0/18:4(5Z,9Z,12Z,15Z))  (cytoplasm)
   Genes: maker_Scaffold_1377-augustus-gene-0.68

94. phosphatidyl-N-dimethylethanolamine N-methyltransferase (18:1(11z)/18:1(9z))
   S-Adenosyl-L-methionine + Phosphatidyl-N-dimethylethanolamine (18:1(11Z)/18:1(9Z)) -> S-Adenosyl-L-homocysteine + H+ + Phosphatidylcholine (18:1(11Z)/18:1(9Z))  (cytoplasm)
   Genes: maker_Scaffold_1377-augustus-gene-0.68

95. phosphatidyl-N-dimethylethanolamine N-methyltransferase (18:1(11z)/18:2(9z,12z))
   S-Adenosyl-L-methionine + Phosphatidyl-N-dimethylethanolamine (18:1(11Z)/18:2(9Z,12Z)) -> S-Adenosyl-L-homocysteine + H+ + Phosphatidylcholine (18:1(11Z)/18:2(9Z,12Z))  (cytoplasm)
   Genes: maker_Scaffold_1377-augustus-gene-0.68

96. phosphatidyl-N-dimethylethanolamine N-methyltransferase (18:1(11z)/18:3(5z,12z,15z))
   S-Adenosyl-L-methionine + Phosphatidyl-N-dimethylethanolamine (18:1(11Z)/18:3(5Z,9Z,12Z)) -> S-Adenosyl-L-homocysteine + H+ + Phosphatidylcholine (18:1(11Z)/18:3(5Z,9Z,12Z))  (cytoplasm)
   Genes: maker_Scaffold_1377-augustus-gene-0.68

97. phosphatidyl-N-dimethylethanolamine N-methyltransferase (18:1(11z)/18:4(5z,9z,12z,15z))
   S-Adenosyl-L-methionine + Phosphatidyl-N-dimethylethanolamine (18:1(11Z)/18:4(5Z,9Z,12Z,15Z)) -> S-Adenosyl-L-homocysteine + H+ + Phosphatidylcholine (18:1(11Z)/18:4(5Z,9Z,12Z,15Z))  (cytoplasm)
   Genes: maker_Scaffold_1377-augustus-gene-0.68

98. phosphatidyl-N-methylethanolamine N-methyltransferase (18:0/18:1(9z))
   S-Adenosyl-L-methionine + 1-Phosphatidyl-N-methylethanolamine (18:0/18:1(9Z)) -> S-Adenosyl-L-homocysteine + H+ + Phosphatidyl-N-dimethylethanolamine (18:0/18:1(9Z))  (cytoplasm)
   Genes: maker_Scaffold_1377-augustus-gene-0.68